# Cardiolipin Biosynthesis CL(10:0/i-15:0/20:0/a-21:0) (SMP0181478, PW183170)

Organism: Homo sapiens
Category: Metabolic

## Summary
Cardiolipin (CL) is an important component of the inner mitochondrial membrane where it constitutes about 20% of the total lipid composition. It is essential for the optimal function of numerous enzymes that are involved in mitochondrial energy metabolism (Wikipedia). Cardiolipin biosynthesis occurs mainly in the mitochondria, but there also exists an alternative synthesis route for CDP-diacylglycerol that takes place in the endoplasmic reticulum. This second route may supplement this pathway. All membrane-localized enzymes are coloured dark green in the image. First, dihydroxyacetone phosphate (or glycerone phosphate) from glycolysis is used by the cytosolic enzyme glycerol-3-phosphate dehydrogenase [NAD(+)] to synthesize sn-glycerol 3-phosphate. Second, the mitochondrial outer membrane enzyme glycerol-3-phosphate acyltransferase esterifies an acyl-group to the sn-1 position of sn-glycerol 3-phosphate to form 1-acyl-sn-glycerol 3-phosphate (lysophosphatidic acid or LPA). Third, the enzyme 1-acyl-sn-glycerol-3-phosphate acyltransferase converts LPA into phosphatidic acid (PA or 1,2-diacyl-sn-glycerol 3-phosphate) by esterifying an acyl-group to the sn-2 position of the glycerol backbone. PA is then transferred to the inner mitochondrial membrane to continue cardiolipin synthesis. Fourth, magnesium-dependent phosphatidate cytidylyltransferase catalyzes the conversion of PA into CDP-diacylglycerol. Fifth, CDP-diacylglycerol--glycerol-3-phosphate 3-phosphatidyltransferase synthesizes phosphatidylglycerophosphate (PGP). Sixth, phosphatidylglycerophosphatase and protein-tyrosine phosphatase dephosphorylates PGP to form phosphatidylglycerol (PG). Last, cardiolipin synthase catalyzes the synthesis of cardiolipin by transferring a phosphatidyl group from a second CDP-diacylglycerol to PG. It requires a divalent metal cation cofactor.

## References
PMID 16678169, PMID 21173190, PMID 22409430, PMID 16460752, PMID 24549054, PMID 7772607, PMID 14702039, PMID 17974005